Published model iJN746: Cell Envelope Biosynthesis
Organism: Pseudomonas putida KT2440
69 reactions and 23 genes.
The model file names no subsystems; reactions are grouped by the subsystem or pathway that their identifiers have in BiGG, VMH, KEGG or MetaCyc, so a group may be only a fragment of its pathway.

1. 3-oxoacyl-[acyl-carrier-protein] reductase (n-C4:0), EC 1.1.1.100
   Acetoacetyl-ACP + H+ + NADPH <=> (3R)-3-Hydroxyacyl-[acyl-carrier protein] + NADP+  (cytosol)
   Genes: PP_1914

2. 3-hydroxyacyl-[acyl-carrier-protein] dehydratase (n-C4:0), EC 4.2.1.58
   (3R)-3-Hydroxyacyl-[acyl-carrier protein] => But-2-enoyl-[acyl-carrier protein] + H2O  (cytosol)
   Genes: PP_1602 or PP_4174

3. enoyl-[acyl-carrier-protein] reductase (NADPH) (n-C4:0), EC 2.3.1.86
   But-2-enoyl-[acyl-carrier protein] + H+ + NADPH => Butyryl-ACP (n-C4:0ACP) + NADP+  (cytosol)

4. 3-oxoacyl-[acyl-carrier-protein] synthase (n-C6:0), EC 2.3.1.86
   Butyryl-ACP (n-C4:0ACP) + H+ + Malonyl-[acyl-carrier protein] => 3-Oxohexanoyl-[acyl-carrier protein] + acyl carrier protein + CO2  (cytosol)
   Genes: PP_1916 or PP_4175

5. 3-oxoacyl-[acyl-carrier-protein] reductase (n-C6:0), EC 1.1.1.100, 2.3.1.-, 2.3.1.85
   3-Oxohexanoyl-[acyl-carrier protein] + H+ + NADPH <=> (R)-3-Hydroxyhexanoyl-[acyl-carrier protein] + NADP+  (cytosol)
   Genes: PP_1914

6. 3-hydroxyacyl-[acyl-carrier-protein] dehydratase (n-C6:0), EC 2.3.1.-, 2.3.1.85, 2.3.1.86
   (R)-3-Hydroxyhexanoyl-[acyl-carrier protein] => H2O + trans-Hex-2-enoyl-[acyl-carrier protein]  (cytosol)
   Genes: PP_4174 or PP_1602

7. enoyl-[acyl-carrier-protein] reductase (NADPH) (n-C6:0), EC 2.3.1.86
   H+ + NADPH + trans-Hex-2-enoyl-[acyl-carrier protein] => Hexanoyl-ACP (n-C6:0ACP) + NADP+  (cytosol)

8. 3-oxoacyl-[acyl-carrier-protein] synthase (n-C8:0), EC 2.3.1.86
   H+ + Hexanoyl-ACP (n-C6:0ACP) + Malonyl-[acyl-carrier protein] => 3-Oxooctanoyl-[acyl-carrier protein] + acyl carrier protein + CO2  (cytosol)
   Genes: PP_1916 or PP_4175

9. 3-oxoacyl-[acyl-carrier-protein] reductase (n-C8:0), EC 1.1.1.100, 2.3.1.-, 2.3.1.85
   3-Oxooctanoyl-[acyl-carrier protein] + H+ + NADPH <=> (R)-3-Hydroxyoctanoyl-[acyl-carrier protein] + NADP+  (cytosol)
   Genes: PP_1914

10. 3-hydroxyacyl-[acyl-carrier-protein] dehydratase (n-C8:0), EC 2.3.1.-, 2.3.1.85, 2.3.1.86
   (R)-3-Hydroxyoctanoyl-[acyl-carrier protein] => H2O + trans-Oct-2-enoyl-[acyl-carrier protein]  (cytosol)
   Genes: PP_1602 or PP_4174

11. enoyl-[acyl-carrier-protein] reductase (NADPH) (n-C8:0), EC 2.3.1.86
   H+ + NADPH + trans-Oct-2-enoyl-[acyl-carrier protein] => NADP+ + Octanoyl-ACP (n-C8:0ACP)  (cytosol)

12. 3-oxoacyl-[acyl-carrier-protein] synthase (n-C10:0), EC 2.3.1.86
   H+ + Malonyl-[acyl-carrier protein] + Octanoyl-ACP (n-C8:0ACP) => 3-Oxodecanoyl-[acyl-carrier protein] + acyl carrier protein + CO2  (cytosol)
   Genes: PP_1916 or PP_4175

13. 3-oxoacyl-[acyl-carrier-protein] reductase (n-C10:0), EC 1.1.1.100, 2.3.1.-, 2.3.1.85
   3-Oxodecanoyl-[acyl-carrier protein] + H+ + NADPH <=> (R)-3-Hydroxydecanoyl-[acyl-carrier protein] + NADP+  (cytosol)
   Genes: PP_1914

14. 3-hydroxyacyl-[acyl-carrier-protein] dehydratase (n-C10:0), EC 2.3.1.-, 2.3.1.85, 2.3.1.86
   (R)-3-Hydroxydecanoyl-[acyl-carrier protein] => H2O + trans-Dec-2-enoyl-[acyl-carrier protein]  (cytosol)
   Genes: PP_1602 or PP_4174

15. enoyl-[acyl-carrier-protein] reductase (NADPH) (n-C10:0), EC 2.3.1.86
   H+ + NADPH + trans-Dec-2-enoyl-[acyl-carrier protein] => Decanoyl-ACP (n-C10:0ACP) + NADP+  (cytosol)

16. 3-oxoacyl-[acyl-carrier-protein] synthase (n-C12:0), EC 2.3.1.86
   Decanoyl-ACP (n-C10:0ACP) + H+ + Malonyl-[acyl-carrier protein] => 3-Oxododecanoyl-[acyl-carrier protein] + acyl carrier protein + CO2  (cytosol)
   Genes: PP_1916 or PP_4175

17. 3-oxoacyl-[acyl-carrier-protein] reductase (n-C12:0), EC 1.1.1.100, 2.3.1.-, 2.3.1.85
   3-Oxododecanoyl-[acyl-carrier protein] + H+ + NADPH <=> (R)-3-Hydroxydodecanoyl-[acyl-carrier protein] + NADP+  (cytosol)
   Genes: PP_1914

18. 3-hydroxyacyl-[acyl-carrier-protein] dehydratase (n-C12:0), EC 2.3.1.-, 2.3.1.85, 2.3.1.86
   (R)-3-Hydroxydodecanoyl-[acyl-carrier protein] => H2O + trans-Dodec-2-enoyl-[acyl-carrier protein]  (cytosol)
   Genes: PP_4174 or PP_1602

19. enoyl-[acyl-carrier-protein] reductase (NADPH) (n-C12:0), EC 2.3.1.86
   H+ + NADPH + trans-Dodec-2-enoyl-[acyl-carrier protein] => Dodecanoyl-ACP (n-C12:0ACP) + NADP+  (cytosol)

20. 3-oxoacyl-[acyl-carrier-protein] synthase (n-C14:0), EC 2.3.1.86
   Dodecanoyl-ACP (n-C12:0ACP) + H+ + Malonyl-[acyl-carrier protein] => 3-Oxotetradecanoyl-[acyl-carrier protein] + acyl carrier protein + CO2  (cytosol)
   Genes: PP_1916 or PP_4175

21. 3-oxoacyl-[acyl-carrier-protein] reductase (n-C14:0), EC 1.1.1.100, 2.3.1.-, 2.3.1.85
   3-Oxotetradecanoyl-[acyl-carrier protein] + H+ + NADPH <=> (R)-3-Hydroxytetradecanoyl-[acyl-carrier protein] + NADP+  (cytosol)
   Genes: PP_1914

22. 3-hydroxyacyl-[acyl-carrier-protein] dehydratase (n-C14:0), EC 2.3.1.-, 2.3.1.85, 2.3.1.86
   (R)-3-Hydroxytetradecanoyl-[acyl-carrier protein] => H2O + trans-Tetradec-2-enoyl-[acyl-carrier protein]  (cytosol)
   Genes: PP_1602 or PP_4174

23. enoyl-[acyl-carrier-protein] reductase (NADPH) (n-C14:0), EC 2.3.1.86
   H+ + NADPH + trans-Tetradec-2-enoyl-[acyl-carrier protein] => Myristoyl-ACP (n-C14:0ACP) + NADP+  (cytosol)

24. 3-oxoacyl-[acyl-carrier-protein] synthase (n-C16:0), EC 2.3.1.86
   H+ + Malonyl-[acyl-carrier protein] + Myristoyl-ACP (n-C14:0ACP) => 3-Oxohexadecanoyl-[acyl-carrier protein] + acyl carrier protein + CO2  (cytosol)
   Genes: PP_1916 or PP_4175

25. 3-oxoacyl-[acyl-carrier-protein] reductase (n-C16:0), EC 1.1.1.100, 2.3.1.-, 2.3.1.85
   3-Oxohexadecanoyl-[acyl-carrier protein] + H+ + NADPH <=> R-3-hydroxypalmitoyl-[acyl-carrier protein] + NADP+  (cytosol)
   Genes: PP_1914

26. 3-hydroxyacyl-[acyl-carrier-protein] dehydratase (n-C16:0), EC 2.3.1.-, 2.3.1.85, 2.3.1.86
   R-3-hydroxypalmitoyl-[acyl-carrier protein] => H2O + trans-Hexadec-2-enoyl-[acyl-carrier protein]  (cytosol)
   Genes: PP_1602 or PP_4174

27. enoyl-[acyl-carrier-protein] reductase (NADPH) (n-C16:0), EC 1.3.1.10
   H+ + NADPH + trans-Hexadec-2-enoyl-[acyl-carrier protein] => NADP+ + Palmitoyl-ACP (n-C16:0ACP)  (cytosol)

28. 3-oxoacyl-[acyl-carrier-protein] synthase (n-C18:0), EC 2.3.1.41
   H+ + Malonyl-[acyl-carrier protein] + Palmitoyl-ACP (n-C16:0ACP) => 3-Oxooctadecanoyl-[acyl-carrier protein] + acyl carrier protein + CO2  (cytosol)
   Genes: PP_4175

29. 3-oxoacyl-[acyl-carrier-protein] reductase (n-C18:0), EC 1.1.1.100
   3-Oxooctadecanoyl-[acyl-carrier protein] + H+ + NADPH <=> (R)-3-Hydroxyoctadecanoyl-[acyl-carrier protein] + NADP+  (cytosol)
   Genes: PP_1914

30. 3-hydroxyacyl-[acyl-carrier-protein] dehydratase (n-C18:0), EC 2.3.1.-, 4.2.1.-, 4.2.1.61
   (R)-3-Hydroxyoctadecanoyl-[acyl-carrier protein] => H2O + trans-octadec-2-enoyl-[acyl-carrier protein]  (cytosol)
   Genes: PP_1602 or PP_4174

31. enoyl-[acyl-carrier-protein] reductase (NADPH) (n-C18:0), EC 1.3.1.10
   H+ + NADPH + trans-octadec-2-enoyl-[acyl-carrier protein] => NADP+ + Octadecanoyl-ACP (n-C18:0ACP)  (cytosol)

32. trans-2-decenoyl-ACP isomerase
   trans-Dec-2-enoyl-[acyl-carrier protein] <=> cis-dec-3-enoyl-[acyl-carrier protein] (n-C10:1)  (cytosol)
   Genes: PP_4174

33. 3-oxoacyl-[acyl-carrier-protein] synthase (n-C12:1), EC 2.3.1.41
   cis-dec-3-enoyl-[acyl-carrier protein] (n-C10:1) + H+ + Malonyl-[acyl-carrier protein] => 3-oxo-cis-dodec-5-enoyl-[acyl-carrier protein] + acyl carrier protein + CO2  (cytosol)
   Genes: PP_4175

34. 3-oxoacyl-[acyl-carrier-protein] reductase (n-C12:1), EC 1.1.1.100
   3-oxo-cis-dodec-5-enoyl-[acyl-carrier protein] + H+ + NADPH => (R)-3-hydroxy-cis-dodec-5-enoyl-[acyl-carrier protein] + NADP+  (cytosol)
   Genes: PP_1914

35. 3-hydroxyacyl-[acyl-carrier-protein] dehydratase (n-C12:1), EC 4.2.1.61
   (R)-3-hydroxy-cis-dodec-5-enoyl-[acyl-carrier protein] => H2O + trans-3-cis-5-dodecenoyl-[acyl-carrier protein]  (cytosol)
   Genes: PP_4174 or PP_1602

36. enoyl-[acyl-carrier-protein] reductase (NADPH) (n-C12:1), EC 1.3.1.10
   H+ + NADPH + trans-3-cis-5-dodecenoyl-[acyl-carrier protein] => cis-dodec-5-enoyl-[acyl-carrier protein] (n-C12:1) + NADP+  (cytosol)

37. 3-oxoacyl-[acyl-carrier-protein] synthase (n-C14:1), EC 2.3.1.41
   cis-dodec-5-enoyl-[acyl-carrier protein] (n-C12:1) + H+ + Malonyl-[acyl-carrier protein] => 3-oxo-cis-myristol-7-eoyl-[acyl-carrier protein] + acyl carrier protein + CO2  (cytosol)
   Genes: PP_4175

38. 3-oxoacyl-[acyl-carrier-protein] reductase (n-C14:1), EC 1.1.1.100
   3-oxo-cis-myristol-7-eoyl-[acyl-carrier protein] + H+ + NADPH => (R)-3-hydroxy-cis-myristol-7-eoyl-[acyl-carrier protein] + NADP+  (cytosol)
   Genes: PP_1914

39. 3-hydroxyacyl-[acyl-carrier-protein] dehydratase (n-C14:1), EC 4.2.1.61
   (R)-3-hydroxy-cis-myristol-7-eoyl-[acyl-carrier protein] => H2O + trans-3-cis-7-myristoleoyl-[acyl-carrier protein]  (cytosol)
   Genes: PP_4174 or PP_1602

40. enoyl-[acyl-carrier-protein] reductase (NADPH) (n-C14:1), EC 1.3.1.10
   H+ + NADPH + trans-3-cis-7-myristoleoyl-[acyl-carrier protein] => NADP+ + cis-tetradec-7-enoyl-[acyl-carrier protein] (n-C14:1)  (cytosol)

41. 3-oxoacyl-[acyl-carrier-protein] synthase (n-C16:1), EC 2.3.1.41
   H+ + Malonyl-[acyl-carrier protein] + cis-tetradec-7-enoyl-[acyl-carrier protein] (n-C14:1) => 3-oxo-cis-palm-9-eoyl-[acyl-carrier protein] + acyl carrier protein + CO2  (cytosol)
   Genes: PP_4175

42. 3-oxoacyl-[acyl-carrier-protein] reductase (n-C16:1), EC 1.1.1.100
   3-oxo-cis-palm-9-eoyl-[acyl-carrier protein] + H+ + NADPH => (R)-3-hydroxy-cis-palm-9-eoyl-[acyl-carrier protein] + NADP+  (cytosol)
   Genes: PP_1914

43. 3-hydroxyacyl-[acyl-carrier-protein] dehydratase (n-C16:1), EC 4.2.1.61
   (R)-3-hydroxy-cis-palm-9-eoyl-[acyl-carrier protein] => H2O + trans-3-cis-9-palmitoleoyl-[acyl-carrier protein]  (cytosol)
   Genes: PP_4174 or PP_1602

44. enoyl-[acyl-carrier-protein] reductase (NADPH) (n-C16:1), EC 1.3.1.10
   H+ + NADPH + trans-3-cis-9-palmitoleoyl-[acyl-carrier protein] => cis-hexadec-9-enoyl-[acyl-carrier protein] (n-C16:1) + NADP+  (cytosol)

45. 3-oxoacyl-[acyl-carrier-protein] synthase (n-C18:1), EC 2.3.1.179
   H+ + cis-hexadec-9-enoyl-[acyl-carrier protein] (n-C16:1) + Malonyl-[acyl-carrier protein] => 3-oxo-cis-vacc-11-enoyl-[acyl-carrier protein] + acyl carrier protein + CO2  (cytosol)
   Genes: PP_4175

46. 3-oxoacyl-[acyl-carrier-protein] reductase (n-C18:1), EC 1.1.1.100
   3-oxo-cis-vacc-11-enoyl-[acyl-carrier protein] + H+ + NADPH => (R)-3-hydroxy-cis-vacc-11-enoyl-[acyl-carrier protein] + NADP+  (cytosol)
   Genes: PP_1914

47. 3-hydroxyacyl-[acyl-carrier-protein] dehydratase (n-C18:1), EC 4.2.1.61
   (R)-3-hydroxy-cis-vacc-11-enoyl-[acyl-carrier protein] => H2O + trans-3-cis-11-vacceoyl-[acyl-carrier protein]  (cytosol)
   Genes: PP_1602 or PP_4174

48. enoyl-[acyl-carrier-protein] reductase (NADPH) (n-C18:1), EC 1.3.1.10
   H+ + NADPH + trans-3-cis-11-vacceoyl-[acyl-carrier protein] => NADP+ + cis-octadec-11-enoyl-[acyl-carrier protein] (n-C18:1)  (cytosol)

49. D-alanine-D-alanine ligase (reversible), EC 6.3.2.4
   2 D-Alanine + ATP <=> ADP + D-Alanyl-D-alanine + H+ + Phosphate  (cytosol)
   Genes: PP_4346 or PP_1339

50. UDP-N-acetylmuramoyl-L-alanyl-D-glutamyl-meso-2,6-diaminopimeloyl-D-alanyl-D-alanine synthetase, EC 6.3.2.10
   D-Alanyl-D-alanine + ATP + UDP-N-acetylmuramoyl-L-alanyl-D-gamma-glutamyl-meso-2,6-diaminopimelate => ADP + H+ + Phosphate + UDP-N-acetylmuramoyl-L-alanyl-D-glutamyl-meso-2,6-diaminopimeloyl-D-alanyl-D-alanine  (cytosol)
   Genes: PP_1333

51. phospho-N-acetylmuramoyl-pentapeptide-transferase (meso-2,6-diaminopimelate), EC 2.7.8.13
   Undecaprenyl phosphate + UDP-N-acetylmuramoyl-L-alanyl-D-glutamyl-meso-2,6-diaminopimeloyl-D-alanyl-D-alanine => Undecaprenyl-diphospho-N-acetylmuramoyl-L-alanyl-D-glutamyl-meso-2,6-diaminopimeloyl-D-alanyl-D-alanine + UMP  (cytosol)
   Genes: PP_1334

52. UDP-N-acetylglucosamine-N-acetylmuramyl-(pentapeptide)pyrophosphoryl-undecaprenol N-acetylglucosamine transferase, EC 2.4.1.227
   UDP-N-acetyl-D-glucosamine + Undecaprenyl-diphospho-N-acetylmuramoyl-L-alanyl-D-glutamyl-meso-2,6-diaminopimeloyl-D-alanyl-D-alanine => H+ + Undecaprenyl-diphospho-N-acetylmuramoyl-(N-acetylglucosamine)-L-ala-D-glu-meso-2,6-diaminopimeloyl-D-ala-D-ala + UDP  (cytosol)
   Genes: PP_1337

53. fatty-acid-CoA ligase (decanoate transport via vectoral Co-A coupling)
   ATP [cytosol] + CoA [cytosol] + Decanoate (n-C10:0) [periplasm] + H+ [periplasm] => AMP [cytosol] + Decanoyl-CoA (n-C10:0CoA) [cytosol] + H+ [cytosol] + Diphosphate [cytosol]
   Genes: (PP_4549 or PP_2213) or PP_4550

54. fatty-acid-CoA ligase (dodecanoate transport via vectoral Co-A coupling)
   ATP [cytosol] + CoA [cytosol] + Dodecanoate (n-C12:0) [periplasm] + H+ [periplasm] => AMP [cytosol] + Dodecanoyl-CoA (n-C12:0CoA) [cytosol] + H+ [cytosol] + Diphosphate [cytosol]
   Genes: PP_4550 or (PP_2213 or PP_4549)

55. fatty-acid-CoA ligase (tetradecanoate transport via vectoral Co-A coupling)
   ATP [cytosol] + CoA [cytosol] + H+ [periplasm] + tetradecanoate (n-C14:0) [periplasm] => AMP [cytosol] + H+ [cytosol] + Diphosphate [cytosol] + Tetradecanoyl-CoA (n-C14:0CoA) [cytosol]
   Genes: PP_4550 or (PP_2213 or PP_4549)

56. fatty-acid-CoA ligase (hexadecanoate transport via vectoral Co-A coupling)
   ATP [cytosol] + CoA [cytosol] + H+ [periplasm] + Hexadecanoate (n-C16:0) [periplasm] => AMP [cytosol] + H+ [cytosol] + Palmitoyl-CoA (n-C16:0CoA) [cytosol] + Diphosphate [cytosol]
   Genes: PP_4550 or (PP_2213 or PP_4549)

57. fatty-acid-CoA ligase (hexanoate transport via vectoral Co-A coupling)
   ATP [cytosol] + CoA [cytosol] + H+ [periplasm] + Hexanoate (n-C6:0) [periplasm] => AMP [cytosol] + H+ [cytosol] + Hexanoyl-CoA (n-C6:0CoA) [cytosol] + Diphosphate [cytosol]
   Genes: PP_4550 or (PP_2213 or PP_4549)

58. fatty-acid-CoA ligase (octanoate transport via vectoral Co-A coupling)
   ATP [cytosol] + CoA [cytosol] + H+ [periplasm] + octanoate (n-C8:0) [periplasm] => AMP [cytosol] + H+ [cytosol] + Octanoyl-CoA (n-C8:0CoA) [cytosol] + Diphosphate [cytosol]
   Genes: PP_4550 or (PP_2213 or PP_4549)

59. glucosamine-1-phosphate N-acetyltransferase, EC 2.3.1.157, 2.3.1.4
   Acetyl-CoA + D-Glucosamine 1-phosphate => N-Acetyl-D-glucosamine 1-phosphate + CoA + H+  (cytosol)
   Genes: PP_5411

60. UDP-N-acetylglucosamine diphosphorylase, EC 2.7.7.23
   N-Acetyl-D-glucosamine 1-phosphate + H+ + UTP => Diphosphate + UDP-N-acetyl-D-glucosamine  (cytosol)
   Genes: PP_5411

61. UDP-N-acetylglucosamine 1-carboxyvinyltransferase, EC 2.5.1.7
   Phosphoenolpyruvate + UDP-N-acetyl-D-glucosamine => Phosphate + UDP-N-acetyl-3-O-(1-carboxyvinyl)-D-glucosamine  (cytosol)
   Genes: PP_0964

62. UDP-N-acetylenolpyruvoylglucosamine reductase, EC 1.3.1.98
   H+ + NADPH + UDP-N-acetyl-3-O-(1-carboxyvinyl)-D-glucosamine => NADP+ + UDP-N-acetylmuramate  (cytosol)
   Genes: PP_1904

63. UDP-N-acetylmuramoyl-L-alanine synthetase, EC 6.3.2.8
   L-Alanine + ATP + UDP-N-acetylmuramate => ADP + H+ + Phosphate + UDP-N-acetylmuramoyl-L-alanine  (cytosol)
   Genes: PP_1338

64. UDP-N-acetylmuramoyl-L-alanyl-D-glutamate synthetase, EC 6.3.2.9
   ATP + D-Glutamate + UDP-N-acetylmuramoyl-L-alanine => ADP + H+ + Phosphate + UDP-N-acetylmuramoyl-L-alanyl-D-glutamate  (cytosol)
   Genes: PP_1335

65. UDP-N-acetylmuramoyl-L-alanyl-D-glutamyl-meso-2,6-diaminopimelate synthetase, EC 6.3.2.13
   meso-2,6-Diaminoheptanedioate + ATP + UDP-N-acetylmuramoyl-L-alanyl-D-glutamate => ADP + H+ + Phosphate + UDP-N-acetylmuramoyl-L-alanyl-D-gamma-glutamyl-meso-2,6-diaminopimelate  (cytosol)
   Genes: PP_1332

66. glutamine-fructose-6-phosphate transaminase, EC 2.6.1.16
   D-Fructose 6-phosphate + L-Glutamine => D-Glucosamine 6-phosphate + L-Glutamate  (cytosol)
   Genes: PP_5409

67. phosphoglucosamine mutase, EC 5.4.2.10
   D-Glucosamine 1-phosphate <=> D-Glucosamine 6-phosphate  (cytosol)
   Genes: PP_4716

68. glutamate racemase, EC 5.1.1.3
   D-Glutamate <=> L-Glutamate  (cytosol)
   Genes: PP_0736

69. undecaprenyl-diphosphatase
   H2O + Undecaprenyl diphosphate => H+ + Phosphate + Undecaprenyl phosphate  (cytosol)
   Genes: PP_2862

Genes: PP_1602, PP_4174, PP_1914, PP_1916, PP_4175, PP_4346, PP_1339, PP_4549, PP_2213, PP_4550, PP_5411, PP_5409, PP_0736, PP_1334, PP_4716, PP_1332, PP_0964, PP_1337, PP_1335, PP_1338, PP_1904, PP_2862, PP_1333